Nitrogen cycle - Aggregatibacter actinomycetemcomitans D11S-1
KEGG pathway aat01310
Organism: Aggregatibacter actinomycetemcomitans D11S-1 (Prokaryotes > Bacteria > other Gammaproteobacteria > Aggregatibacter)
Projected from a reference pathway through KEGG orthologs, so not all of it need apply to this organism.
Class: Pathway map

## Dissimilatory nitrate reduction, nitrate => ammonia (module M00530, partly present)
1) Nitrate => Nitrite. Nitrite + Acceptor + H2O <=> Nitrate + Reduced acceptor (R00798, EC 1.7.99.-). Catalysed by nitrate reductase (cytochrome): D11S_0209; nitrate reductase (cytochrome), electron transfer subunit: D11S_0206. Alternatively: 2 Ferrocytochrome + Nitrate <=> 2 Ferricytochrome + Nitrite + H2O (R03071, EC 1.9.6.1). Catalysed by nitrate reductase (cytochrome): D11S_0209.
2) Nitrite => Ammonia. Ammonia + 2 H2O + 6 Ferricytochrome c <=> Nitrite + 6 Ferrocytochrome c + 6 H+ (R05712, EC 1.7.2.2). Catalysed by nitrite reductase (cytochrome c-552): nrfA (D11S_1989).
